83558.19 (emmamglass/PATHGENN): One carbon pool by folate
Organism: Chlamydia pneumoniae
10 reactions and 5 genes.
The model file names no subsystems; reactions are grouped by the subsystem or pathway that their identifiers have in BiGG, VMH, KEGG or MetaCyc, so a group may be only a fragment of its pathway.
Gene identifiers with a prefix, such as cpn:CPn0763, appear to be sequence matches in KEGG and can belong to other species.

- 5-Formyltetrahydrofolate + ATP → 5-10-Methenyltetrahydrofolate + ADP + Phosphate in the cytosol. 5-Formyltetrahydrofolate Cyclo-Ligase (EC 6.3.3.2), encoded by cpn:CPn0763.
- 10-Formyltetrahydrofolate + H+ ⇌ H2O + 5-10-Methenyltetrahydrofolate in the cytosol. Methenyltetrahydrofolate Cyclohydrolase (EC 3.5.4.9), encoded by cpn:CPn0335.
- NADPH + 5-10-Methenyltetrahydrofolate ⇌ NADP + 5-10-Methylenetetrahydrofolate in the cytosol. Methylenetetrahydrofolate Dehydrogenase (Nadp+) (EC 1.5.1.5), encoded by cpn:CPn0335.
- L-Methionyl-tRNA + 10-Formyltetrahydrofolate ⇌ N-Formylmethionyl-tRNA + H+ + Tetrahydrofolate in the cytosol. 10-Formyltetrahydrofolate:L-methionyl-tRNA N-formyltransferase (EC 2.1.2.9), encoded by eat:EAT1b_2867 or cpn:CPn0649.
- Folate + 2 NADPH + 2 H+ ⇌ 2 NADP + Tetrahydrofolate in the cytosol. 5,6,7,8-Tetrahydrofolate:Nadp+ Oxidoreductase (EC 1.5.1.3), encoded by cpn:CPn0759.
- NADP + Tetrahydrofolate ⇌ NADPH + H+ + Dihydrofolate in the cytosol. 5,6,7,8-tetrahydrofolate:NADP+ oxidoreductase (EC 1.5.1.3), encoded by cpn:CPn0759.
- Dihydrofolate + NAD ⇌ NADH + H+ + Folate in the cytosol. Dihydrofolate:NAD+ oxidoreductase (EC 1.5.1.3), encoded by cpn:CPn0759.
- 2 NAD + Tetrahydrofolate ⇌ 2 NADH + 2 H+ + Folate in the cytosol. 5,6,7,8-Tetrahydrofolate:NAD+ oxidoreductase (EC 1.5.1.3), encoded by cpn:CPn0759.
- NADP + Dihydrofolate ⇌ NADPH + H+ + Folate in the cytosol. Dihydrofolate:NADP+ oxidoreductase (EC 1.5.1.3), encoded by cpn:CPn0759.
- NADH + H+ + Dihydrofolate ⇌ NAD + Tetrahydrofolate in the cytosol. 5,6,7,8-Tetrahydrofolate:NAD+ oxidoreductase (EC 1.5.1.3), encoded by cpn:CPn0759.